A KEGG organism pathway
Organism: Chlamydia trachomatis L2/25667R (Prokaryotes > Bacteria > Chlamydiota > Chlamydia)
Derived from the reference map by orthology, which does not show that the pathway is active here.
Only part of this genome's gene assignments is listed here.

## Reaction sequence 1 (genes listed for only part of it)
1. sn-Glycerol 3-phosphate => 1-Acyl-sn-glycerol 3-phosphate. sn-Glycerol 3-phosphate + Acyl-CoA <=> 1-Acyl-sn-glycerol 3-phosphate + CoA (R00851, EC 2.3.1.15). Catalysed by glycerol-3-phosphate O-acyltransferase: L225667R_00858.
2. 1-Acyl-sn-glycerol 3-phosphate => Phosphatidate. Phosphatidate + CoA <=> 1-Acyl-sn-glycerol 3-phosphate + Acyl-CoA (R02241, EC 2.3.1.51). Catalysed by 1-acyl-sn-glycerol-3-phosphate acyltransferase: L225667R_00475, L225667R_00825.
3. Phosphatidate => 1,2-Diacyl-sn-glycerol. Reaction R02239.
4. 1,2-Diacyl-sn-glycerol => Triacylglycerol. Reaction R02251.

## Further reactions
- Acyl-[acyl-carrier protein] => Acyl phosphate. Acyl-[acyl-carrier protein] + Orthophosphate <=> Acyl phosphate + Acyl-carrier protein (R12240, EC 2.3.1.274). Catalysed by phosphate acyltransferase: L225667R_00863.

This pathway is Glycerolipid metabolism - Chlamydia trachomatis L2/25667R.
KEGG pathway ctrr00561
Class: Metabolism > Lipid metabolism
